Reactions with no subsystem in an organism or community that the file does not name (part 2 of 2)
Subsystem of Shuttleworthia_0 (cgj-tang/MAMBO_MCMC_run), a genome-scale metabolic model of an organism or community that the file does not name. It holds 304 reactions and 180 genes.

- H2O + Diisotetradecanoylphosphatidylglycerophosphate → Phosphate + H+ + Diisotetradecanoylphosphatidylglycerol in the cytosol_0. isotetradecanoyl-Phosphatidylglycerophosphate phosphohydrolase (EC 3.1.3.27), encoded by kb|g.2652.peg.1687.
- H2O + 1-dodecanoyl-sn-glycerol 3-phosphate ⇌ H+ + Glycerol-3-phosphate + ddca in the cytosol_0. Lysophospholipase L1 (2-acylglycerophosphotidate, n-C12:0) (periplasm) (EC 3.1.1.5), encoded by (kb|g.2652.peg.1265) or (kb|g.2652.peg.570).
- H2O + 2-hexadecanoyl-sn-glycerol 3-phosphate ⇌ H+ + Glycerol-3-phosphate + Palmitate in the cytosol_0. Lysophospholipase L2 (2-acylglycerophosphotidate, n-C16:0) (EC 3.1.1.5), encoded by (kb|g.2652.peg.1265) or (kb|g.2652.peg.570).
- Glycerol-3-phosphate + Tetradecenoyl-ACP → ACP + 1-tetradec-7-enoyl-sn-glycerol 3-phosphate in the cytosol_0. glycerol-3-phosphate acyltransferase (C14:1) (EC 2.3.1.15), encoded by (kb|g.2652.peg.1880) and (kb|g.2652.peg.1544).
- H2O + 1-tetradec-7-enoyl-sn-glycerol 3-phosphate → H+ + Glycerol-3-phosphate + tetradecenoate in the cytosol_0. Lysophospholipase L1 (2-acylglycerophosphotidate, n-C14:1) (periplasm) (EC 3.1.1.5), encoded by (kb|g.2652.peg.1265) or (kb|g.2652.peg.570).
- Glycerol-3-phosphate + Dodecanoyl-ACP → ACP + 1-dodecanoyl-sn-glycerol 3-phosphate in the cytosol_0. glycerol-3-phosphate acyltransferase (C12:0) (EC 2.3.1.15), encoded by (kb|g.2652.peg.1880) and (kb|g.2652.peg.1544).
- Glycerol-3-phosphate + CDP-1,2-dihexadec-9-enoylglycerol ⇌ CMP + Phosphatidylglycerophosphate dihexadec-9-enoyl in the cytosol_0. Phosphatidylglycerol synthase (n-C16:1) (EC 2.7.8.5), encoded by kb|g.2652.peg.1107.
- H2O + Phosphatidylglycerophosphate dihexadec-9-enoyl → Phosphate + H+ + Phosphatidylglycerol dihexadec-9-enoyl in the cytosol_0. phosphatidylglycerol phosphate phosphatase (n-C16:1) (EC 3.1.3.27), encoded by kb|g.2652.peg.1687.
- Glycerol-3-phosphate + Palmitoyl-CoA → CoA + 1-hexadecanoyl-sn-glycerol 3-phosphate in the cytosol_0. palmitoyl-glycerol-3-phosphate O-acyltransferase (EC 2.3.1.15), encoded by (kb|g.2652.peg.1880) and (kb|g.2652.peg.1544).
- Glycerol-3-phosphate + CDP-1,2-ditetradecanoylglycerol ⇌ CMP + Phosphatidylglycerophosphate ditetradecanoyl in the cytosol_0. Phosphatidylglycerol synthase (n-C14:0) (EC 2.7.8.5), encoded by kb|g.2652.peg.1107.
- H2O + Phosphatidylglycerophosphate ditetradecanoyl → Phosphate + H+ + Phosphatidylglycerol ditetradecanoyl in the cytosol_0. phosphatidylglycerol phosphate phosphatase (n-C14:0) (EC 3.1.3.27), encoded by kb|g.2652.peg.1687.
- Glycerol-3-phosphate + Hexadecenoyl-ACP → ACP + 1-hexadec-9-enoyl-sn-glycerol 3-phosphate in the cytosol_0. glycerol-3-phosphate acyltransferase (C16:1) (EC 2.3.1.15), encoded by (kb|g.2652.peg.1880) and (kb|g.2652.peg.1544).
- Glycerol-3-phosphate + CDP-1,2-diisopentadecanoylglycerol ⇌ CMP + Diisopentadecanoylphosphatidylglycerophosphate in the cytosol_0. isopentadecanoyl-CDPdiacylglycerol:sn-glycerol-3-phosphate 3-phosphatidyltransferase (EC 2.7.8.5), encoded by kb|g.2652.peg.1107.
- H2O + Diisopentadecanoylphosphatidylglycerophosphate → Phosphate + H+ + Diisopentadecanoylphosphatidylglycerol in the cytosol_0. isopentadecanoyl-Phosphatidylglycerophosphate phosphohydrolase (EC 3.1.3.27), encoded by kb|g.2652.peg.1687.
- H2O + 1-Acyl-sn-glycero-3-phosphoethanolamine tetradec-7-enoyl ⇌ H+ + Glycerophosphoethanolamine + tetradecenoate in the cytosol_0. Lysophospholipase L1 (2-acylglycerophosphoethanolamine, n-C14:1) (periplasm) (EC 3.1.1.5), encoded by (kb|g.2652.peg.1265) or (kb|g.2652.peg.570).
- H2O + 1-Acyl-sn-glycero-3-phosphoethanolamine hexadec-9-enoyl ⇌ H+ + Glycerophosphoethanolamine + hexadecenoate in the cytosol_0. Lysophospholipase L1 (2-acylglycerophosphoethanolamine, n-C16:1) (periplasm) (EC 3.1.1.5), encoded by (kb|g.2652.peg.1265) or (kb|g.2652.peg.570).
- H2O + L-2-Lysophosphatidylethanolamine ⇌ H+ + Glycerophosphoethanolamine + octadecenoate in the cytosol_0. Lysophospholipase L1 (2-acylglycerophosphoethanolamine, n-C18:1) (periplasm) (EC 3.1.1.5), encoded by (kb|g.2652.peg.1265) or (kb|g.2652.peg.570).
- H2O + 2-Acyl-sn-glycero-3-phosphoethanolamine octadec-11-enoyl ⇌ H+ + Glycerophosphoethanolamine + octadecenoate in the cytosol_0. Lysophospholipase L2 (2-acylglycerophosphoethanolamine, n-C18:1) (EC 3.1.1.5), encoded by (kb|g.2652.peg.1265) or (kb|g.2652.peg.570).
- H2O + 1-Acyl-sn-glycero-3-phosphoethanolamine dodecanoyl ⇌ H+ + Glycerophosphoethanolamine + ddca in the cytosol_0. Lysophospholipase L1 (2-acylglycerophosphoethanolamine, n-C12:0) (periplasm) (EC 3.1.1.5), encoded by (kb|g.2652.peg.1265) or (kb|g.2652.peg.570).
- H2O + 1-Acyl-sn-glycero-3-phosphoethanolamine hexadecanoyl ⇌ H+ + Palmitate + Glycerophosphoethanolamine in the cytosol_0. Lysophospholipase L1 (2-acylglycerophosphoethanolamine, n-C16:0) (periplasm) (EC 3.1.1.5), encoded by (kb|g.2652.peg.1265) or (kb|g.2652.peg.570).
- H2O + 2-Acyl-sn-glycero-3-phosphoethanolamine (n-C16:0) ⇌ H+ + Palmitate + Glycerophosphoethanolamine in the cytosol_0. Lysophospholipase L2 (2-acylglycerophosphoethanolamine, n-C16:0) (EC 3.1.1.5), encoded by (kb|g.2652.peg.1265) or (kb|g.2652.peg.570).
- H2O + 2-Acyl-sn-glycero-3-phosphoglycerol hexadecanoyl ⇌ H+ + Palmitate + Glycerophosphoglycerol in the cytosol_0. Lysophospholipase L2 (2-acylglycerophosphoglycerol, n-C16:0) (EC 3.1.1.5), encoded by (kb|g.2652.peg.1265) or (kb|g.2652.peg.570).
- H2O + 1-Acyl-sn-glycero-3-phosphoglycerol hexadecanoyl ⇌ H+ + Palmitate + Glycerophosphoglycerol in the cytosol_0. Lysophospholipase L1 (2-acylglycerophosphoglycerol, n-C16:0) (periplasm) (EC 3.1.1.5), encoded by (kb|g.2652.peg.1265) or (kb|g.2652.peg.570).
- H2O + 1-Acyl-sn-glycero-3-phosphoglycerol octadecanoyl ⇌ H+ + ocdca + Glycerophosphoglycerol in the cytosol_0. Lysophospholipase L1 (2-acylglycerophosphoglycerol, n-C18:0) (periplasm) (EC 3.1.1.5), encoded by (kb|g.2652.peg.1265) or (kb|g.2652.peg.570).
- H2O + 2-Acyl-sn-glycero-3-phosphoglycerol octadecanoyl ⇌ H+ + ocdca + Glycerophosphoglycerol in the cytosol_0. Lysophospholipase L2 (2-acylglycerophosphoglycerol, n-C18:0) (EC 3.1.1.5), encoded by (kb|g.2652.peg.1265) or (kb|g.2652.peg.570).
- H2O + 2-Acyl-sn-glycero-3-phosphoethanolamine (n-C18:0) ⇌ H+ + Glycerophosphoethanolamine + ocdca in the cytosol_0. Lysophospholipase L2 (2-acylglycerophosphoethanolamine, n-C18:0) (EC 3.1.1.5), encoded by (kb|g.2652.peg.1265) or (kb|g.2652.peg.570).
- H2O + 2-Acyl-sn-glycero-3-phosphoethanolamine dodecanoyl ⇌ H+ + Glycerophosphoethanolamine + ddca in the cytosol_0. Lysophospholipase L2 (2-acylglycerophosphoethanolamine, n-C12:0) (EC 3.1.1.5), encoded by (kb|g.2652.peg.1265) or (kb|g.2652.peg.570).
- H2O + 2-Acyl-sn-glycero-3-phosphoethanolamine hexadec-9-enoyl ⇌ H+ + Glycerophosphoethanolamine + hexadecenoate in the cytosol_0. Lysophospholipase L2 (2-acylglycerophosphoethanolamine, n-C16:1) (EC 3.1.1.5), encoded by (kb|g.2652.peg.1265) or (kb|g.2652.peg.570).
- H2O + 1-Acyl-sn-glycero-3-phosphoethanolamine tetradecanoyl ⇌ H+ + Glycerophosphoethanolamine + Myristic acid in the cytosol_0. Lysophospholipase L1 (2-acylglycerophosphoethanolamine, n-C14:0) (periplasm) (EC 3.1.1.5), encoded by (kb|g.2652.peg.1265) or (kb|g.2652.peg.570).
- H2O + 2-Acyl-sn-glycero-3-phosphoethanolamine tetradecanoyl ⇌ H+ + Glycerophosphoethanolamine + Myristic acid in the cytosol_0. Lysophospholipase L2 (2-acylglycerophosphoethanolamine, n-C14:0) (EC 3.1.1.5), encoded by (kb|g.2652.peg.1265) or (kb|g.2652.peg.570).
- H2O + 1-Acyl-sn-glycero-3-phosphoglycerol tetradecanoyl ⇌ H+ + Glycerophosphoglycerol + Myristic acid in the cytosol_0. Lysophospholipase L1 (2-acylglycerophosphoglycerol, n-C14:0) (periplasm) (EC 3.1.1.5), encoded by (kb|g.2652.peg.1265) or (kb|g.2652.peg.570).
- H2O + 1-Acyl-sn-glycero-3-phosphoglycerol dodecanoyl ⇌ H+ + ddca + Glycerophosphoglycerol in the cytosol_0. Lysophospholipase L1 (2-acylglycerophosphoglycerol, n-C12:0) (periplasm) (EC 3.1.1.5), encoded by (kb|g.2652.peg.1265) or (kb|g.2652.peg.570).
- H2O + 2-Acyl-sn-glycero-3-phosphoglycerol dodecanoyl ⇌ H+ + ddca + Glycerophosphoglycerol in the cytosol_0. Lysophospholipase L2 (2-acylglycerophosphoglycerol, n-C12:0) (EC 3.1.1.5), encoded by (kb|g.2652.peg.1265) or (kb|g.2652.peg.570).
- H2O + 2-Acyl-sn-glycero-3-phosphoglycerol hexadec-9-enoyl ⇌ H+ + Glycerophosphoglycerol + hexadecenoate in the cytosol_0. Lysophospholipase L2 (2-acylglycerophosphoglycerol, n-C16:1) (EC 3.1.1.5), encoded by (kb|g.2652.peg.1265) or (kb|g.2652.peg.570).
- H2O + 2-Acyl-sn-glycero-3-phosphoglycerol tetradecanoyl ⇌ H+ + Glycerophosphoglycerol + Myristic acid in the cytosol_0. Lysophospholipase L2 (2-acylglycerophosphoglycerol, n-C14:0) (EC 3.1.1.5), encoded by (kb|g.2652.peg.1265) or (kb|g.2652.peg.570).
- H+ + ocdca + 2-Acyl-sn-glycero-3-phosphoethanolamine (n-C18:0) → H2O + phosphatidylethanolamine dioctadecanoyl in the cytosol_0. Phospholipase A1 (phosphatidylethanolamine, n-C18:0) (periplasm) (EC 3.1.1.32), encoded by unknown gene.
- H+ + ocdca + 2-octadecanoyl-sn-glycerol 3-phosphate → H2O + 1,2-dioctadecanoyl-sn-glycerol 3-phosphate in the cytosol_0. Phospholipase A1 (phosphatidate, n-C18:0) (periplasm) (EC 3.1.1.32), encoded by unknown gene.
- CTP + 1,2-dioctadecanoyl-sn-glycerol 3-phosphate ⇌ PPi + CDP-1,2-dioctadecanoylglycerol in the cytosol_0. CDP-diacylglycerol synthetase (n-C18:0) (EC 2.7.7.41), encoded by kb|g.2652.peg.236.
- ADP + 1,2-dioctadecanoyl-sn-glycerol 3-phosphate → ATP + 1,2-Diacyl-sn-glycerol dioctadecanoyl in the cytosol_0. diacylglycerol kinase (n-C18:0) (EC 2.7.1.107), encoded by unknown gene.
- UDP-glucose + 1,2-Diacyl-sn-glycerol dioctadecanoyl → UDP + Monoglucosyl-1,2 distearoylglycerol in the cytosol_0. stearoyl-UDP-glucosyltransferase (monoglucosyl), encoded by unknown gene.
- UDP-glucose + Monoglucosyl-1,2 distearoylglycerol → UDP + Diglucosyl-1,2 distearoylglycerol in the cytosol_0. stearoyl-UDP-glucosyltransferase (diglucosyl), encoded by unknown gene.
- 24 CDPglycerol + Diglucosyl-1,2 distearoylglycerol → 24 CMP + Stearoyllipoteichoic acid (n=24), linked, unsubstituted in the cytosol_0. stearoyl-lipoteichoic acid synthesis (n=24), linked, unsubstituted (EC 2.7.8.12), encoded by unknown gene.
- 24 ATP + 24 D-Alanine + Stearoyllipoteichoic acid (n=24), linked, unsubstituted → 24 PPi + 24 AMP + Stearoyllipoteichoic acid (n=24), linked, D-alanine substituted in the cytosol_0. stearoyl-lipoteichoic acid synthesis (n=24), unlinked, D-alanine substituted, encoded by kb|g.2652.peg.1164.
- 24 UDP-glucose + Stearoyllipoteichoic acid (n=24), linked, unsubstituted → 24 UDP + Stearoyllipoteichoic acid (n=24), linked, glucose substituted in the cytosol_0. stearoyl-lipoteichoic acid synthesis (n=24), linked, glucose substituted (EC 2.4.1.52), encoded by unknown gene.
- 24 UDP-N-acetylglucosamine + Stearoyllipoteichoic acid (n=24), linked, unsubstituted → 24 UDP + Stearoyllipoteichoic acid (n=24), linked, N-acetyl-D-glucosamine in the cytosol_0. stearoyl-lipoteichoic acid synthesis (n=24), linked, N-acetylglucosamine substituted (EC 2.7.8.-), encoded by unknown gene.
- H+ + ocdca + 2-Acyl-sn-glycero-3-phosphoglycerol octadecanoyl → H2O + Phosphatidylglycerol dioctadecanoyl in the cytosol_0. Phospholipase A1 (phosphatidylglycerol, n-C18:0) (periplasm) (EC 3.1.1.32), encoded by unknown gene.
- 7 H2O + 15 NADP + 9 CoA + 8 CO2 + octadecenoate → 15 NADPH + Acetyl-CoA + 22 H+ + 8 Malonyl-CoA in the cytosol_0. b-ketoacyl synthetase (n-C18:1), encoded by unknown gene.
- Acetyl-CoA + Carboxybiotin-carboxyl-carrier protein → Malonyl-CoA + Holo-[carboxylase] in the cytosol_0. Acetyl-CoA:carbon-dioxide ligase (ADP-forming) (EC 6.4.1.2), encoded by ((kb|g.2652.peg.311) or (kb|g.2652.peg.1422)) and ((kb|g.2652.peg.1316) or (kb|g.2652.peg.311)).
- ATP + H2CO3 + Holo-[carboxylase] ⇌ ADP + Phosphate + H+ + Carboxybiotin-carboxyl-carrier protein in the cytosol_0. biotin-carboxyl-carrier-protein:carbon-dioxide ligase (ADP-forming) (EC 6.3.4.14), encoded by (kb|g.2652.peg.1270) and (kb|g.2652.peg.1022) and (kb|g.2652.peg.993) and (kb|g.2652.peg.993).
- CO2 + Acetyl-CoA + H+ + Reducedferredoxin ⇌ CoA + Pyruvate + Oxidizedferredoxin in the cytosol_0. rxn05938 (EC 1.2.7.1), encoded by kb|g.2652.peg.1755.
- L-Lactate + Menaquinone 8 ⇌ Pyruvate + Menaquinol 8 in the cytosol_0. L-Lactate dehydrogenase (menaquinone) (EC 1.1.2.3), encoded by kb|g.2652.peg.473.
- TPP + ALCTT ⇌ Pyruvate + 2-Hydroxyethyl-ThPP in the cytosol_0. 2-Acetolactate pyruvate-lyase (carboxylating) (EC 2.2.1.6), encoded by ((kb|g.2652.peg.937) or (kb|g.2652.peg.1876)) and ((kb|g.2652.peg.503) or (kb|g.2652.peg.1627)).
- 2-Oxobutyrate + 2-Hydroxyethyl-ThPP ⇌ TPP + 2-Aceto-2-hydroxybutanoate in the cytosol_0. (S)-2-Aceto-2-hydroxybutanoate pyruvate-lyase (carboxylating) (EC 2.2.1.6), encoded by ((kb|g.2652.peg.937) or (kb|g.2652.peg.1876)) and ((kb|g.2652.peg.503) or (kb|g.2652.peg.1627)).
- H2O + H+ + met-L-ala-L ⇌ L-Alanine + L-Methionine in the cytosol_0. aminopeptidase, encoded by (kb|g.2652.peg.589) or (kb|g.2652.peg.1081).
- H2O + ala-L-Thr-L ⇌ L-Alanine + L-Threonine in the cytosol_0. aminopeptidase, encoded by (kb|g.2652.peg.1081) or (kb|g.2652.peg.589).
- H2O + ala-L-glu-L ⇌ L-Glutamate + L-Alanine in the cytosol_0. aminopeptidase, encoded by (kb|g.2652.peg.1081) or (kb|g.2652.peg.589).
- H2O + gly-glu-L ⇌ L-Glutamate + Glycine in the cytosol_0. aminopeptidase, encoded by (kb|g.2652.peg.1081) or (kb|g.2652.peg.589).
- H2O + 2 ATP + 2 L-Glutamine + Hydrogenobyrinate ⇌ 2 ADP + PPi + 2 L-Glutamate + Hydrogenobyrinate diamide in the cytosol_0. Hydrogenobyrinate  <=> Hydrogenobyrinate a,c diamide, encoded by kb|g.2652.peg.87.
- 2-Oxoglutarate + 4-Hydroxy-L-glutamate ⇌ L-Glutamate + 4-Hydroxy-2-oxoglutarate in the cytosol_0. 4-Hydroxy-L-glutamate:2-oxoglutarate aminotransferase (EC 2.6.1.23), encoded by (kb|g.2652.peg.93) or (kb|g.2652.peg.751).
- ATP + L-Glutamate + 10-Formyltetrahydrofolate → ADP + Phosphate + H+ + 10-Formyl-THF-L-glutamate in the cytosol_0. 10-Formyltetrahydrofolate:L-glutamate ligase (ADP-forming) (EC 6.3.2.12, 6.3.2.17), encoded by (kb|g.2652.peg.1598) and (kb|g.2652.peg.1598).
- H2O + gly-asp-L ⇌ Glycine + L-Aspartate in the cytosol_0. aminopeptidase (EC 3.4.13.18), encoded by (kb|g.2652.peg.1081) or (kb|g.2652.peg.589).
- H2O + Gly-Cys ⇌ Glycine + L-Cysteine in the cytosol_0. Gly-Cys aminopeptidase (EC 3.4.11.2), encoded by (kb|g.2652.peg.1081) or (kb|g.2652.peg.589).
- H2O + gly-asn-L ⇌ Glycine + L-Asparagine in the cytosol_0. aminopeptidase, encoded by (kb|g.2652.peg.1081) or (kb|g.2652.peg.589).
- H2O + Gly-Leu ⇌ Glycine + L-Leucine in the cytosol_0. Gly-Leu aminopeptidase (EC 3.4.11.2), encoded by (kb|g.2652.peg.1081) or (kb|g.2652.peg.589).
- H2O + L-alanylglycine ⇌ Glycine + L-Alanine in the cytosol_0. aminopeptidase (EC 3.4.13.18), encoded by (kb|g.2652.peg.1081) or (kb|g.2652.peg.589).
- H2O + Gly-Gln ⇌ Glycine + L-Glutamine in the cytosol_0. aminopeptidase (EC 3.4.13.18), encoded by (kb|g.2652.peg.1081) or (kb|g.2652.peg.589).
- H2O + Gly-Phe ⇌ Glycine + L-Phenylalanine in the cytosol_0. Gly-Phe aminopeptidase (EC 3.4.11.2), encoded by (kb|g.2652.peg.1081) or (kb|g.2652.peg.589).
- H2O + Gly-Tyr ⇌ Glycine + L-Tyrosine in the cytosol_0. Gly-Try aminopeptidase (EC 3.4.11.2), encoded by (kb|g.2652.peg.1081) or (kb|g.2652.peg.589).
- H2O + Gly-Met ⇌ Glycine + L-Methionine in the cytosol_0. aminopeptidase (EC 3.4.13.18), encoded by (kb|g.2652.peg.1081) or (kb|g.2652.peg.589).
- ATP + L-Tyrosine + L-Cysteine + 1-deoxy-D-xylulose5-phosphate → H2O + CO2 + PPi + AMP + L-Alanine + 4-Methyl-5--2-phosphoethyl-thiazole + 4-Hydroxy-benzylalcohol in the cytosol_0. thiazole phosphate synthesis, encoded by unknown genes and ((kb|g.2652.peg.1463) or (kb|g.2652.peg.1806)) and unknown genes and (kb|g.2652.peg.1819).
- H2O + ala-L-asp-L ⇌ L-Alanine + L-Aspartate in the cytosol_0. aminopeptidase (EC 3.4.13.18), encoded by (kb|g.2652.peg.1081) or (kb|g.2652.peg.589).
- H2O + Ala-His ⇌ L-Alanine + L-Histidine in the cytosol_0. aminopeptidase (EC 3.4.13.18), encoded by (kb|g.2652.peg.1081) or (kb|g.2652.peg.589).
- H2O + Ala-Gln ⇌ L-Alanine + L-Glutamine in the cytosol_0. aminopeptidase (EC 3.4.13.18), encoded by (kb|g.2652.peg.1081) or (kb|g.2652.peg.589).
- H2O + Ala-Leu ⇌ L-Alanine + L-Leucine in the cytosol_0. aminopeptidase (EC 3.4.13.18), encoded by (kb|g.2652.peg.1081) or (kb|g.2652.peg.589).
- H2O + LACT ⇌ D-Glucose + Galactose in the cytosol_0. Lactose galactohydrolase (EC 3.2.1.108, 3.2.1.23), encoded by (kb|g.2652.peg.95) or (kb|g.2652.peg.1358) or (kb|g.2652.peg.1720) or (kb|g.2652.peg.1143).
- H2O + Maltopentaose ⇌ D-Glucose + Maltotetraose in the cytosol_0. Maltodextrin glucosidase (maltopentaose), encoded by kb|g.2652.peg.14.
- H2O + Maltohexaose ⇌ D-Glucose + Maltopentaose in the cytosol_0. Maltodextrin glucosidase (maltohexaose), encoded by kb|g.2652.peg.14.
- Maltose + Maltohexaose ⇌ D-Glucose + Maltoheptaose in the cytosol_0. Amylomaltase (maltohexaose) (EC 2.4.1.25), encoded by kb|g.2652.peg.1851.
- H2O + alpha-Methyl-D-glucoside ⇌ D-Glucose + Methanol in the cytosol_0. beta-glucosidase (methyl-alpha-D-glucoside) (EC 3.2.1.21), encoded by (kb|g.2652.peg.1754) or (kb|g.2652.peg.232).
- H2O + Maltoheptaose ⇌ D-Glucose + Maltohexaose in the cytosol_0. Maltodextrin glucosidase (maltoheptaose), encoded by kb|g.2652.peg.14.
- H2O + beta-Methylglucoside ⇌ D-Glucose + Methanol in the cytosol_0. beta-glucosidase (EC 3.2.1.21), encoded by (kb|g.2652.peg.1754) or (kb|g.2652.peg.232).
- H2O + Maltotetraose ⇌ D-Glucose + Amylotriose in the cytosol_0. Maltodextrin glucosidase (maltotetraose), encoded by kb|g.2652.peg.14.
- H2O [cytosol_0] + ATP [cytosol_0] + 2 Citrate [extracellular_0] + fe3 [extracellular_0] → ADP [cytosol_0] + Phosphate [cytosol_0] + H+ [cytosol_0] + 2 Citrate [cytosol_0] + fe3 [cytosol_0]. iron (III) dicitrate transport via ABC system, encoded by kb|g.2652.peg.1861.
- O2 + 2 Isobutyryl-CoA → 2 H2O + 2 Methacrylyl-CoA in the cytosol_0. 2-Methylpropanoyl-CoA:oxygen 2,3-oxidoreductase (EC 1.3.99.2), encoded by kb|g.2652.peg.989.
- ATP + H2CO3 + AIR → ADP + Phosphate + H+ + 5'-Phosphoribosyl-4-carboxy-5-aminoimidazole in the cytosol_0. NCAIR synthetase and NCAIR mutase, encoded by (kb|g.2652.peg.869) and unknown gene.
- CTP + 1,2-diisohexadecanoyl-sn-glycerol 3-phosphate ⇌ PPi + CDP-1,2-diisohexadecanoylglycerol in the cytosol_0. isohexadecanoyl-phosphatidate cytidylyltransferase (EC 2.7.7.41), encoded by kb|g.2652.peg.236.
- H+ + hexadecanoyl-acp + Malonyl-acyl-carrierprotein- → CO2 + ACP + 3-Oxooctodecanoyl-ACP in the cytosol_0. 3-Oxooctodecanoyl-ACP:malonyl-[acyl-carrier-protein] C-acyltransferase (decarboxylating) (EC 2.3.1.0), encoded by unknown gene and (kb|g.2652.peg.1225).
- NADPH + H+ + 3-Oxooctodecanoyl-ACP ⇌ NADP + 3-Hydroxyoctodecanoyl-ACP in the cytosol_0. 3-Hydroxyoctodecanoyl-ACP:NADP+ oxidoreductase (EC 1.1.1.0), encoded by (kb|g.2652.peg.1597) or (kb|g.2652.peg.973) or (kb|g.2652.peg.1098).
- 3-Hydroxyoctodecanoyl-ACP ⇌ H2O + trans-Octodec-2-enoyl-ACP in the cytosol_0. trans-Octodec-2-enoyl-ACP hydro-lyase (EC 4.2.1.0), encoded by kb|g.2652.peg.1099.
- 24 ATP + 24 D-Alanine + Isohexadecanoyllipoteichoic acid (n=24), linked, unsubstituted → 24 PPi + 24 AMP + Isohexadecanoyllipoteichoic acid (n=24), linked, D-alanine substituted in the cytosol_0. isohexadecanoyl-lipoteichoic acid synthesis (n=24), unlinked, D-alanine substituted, encoded by kb|g.2652.peg.1164.
- D-glucose-6-phosphate ⇌ D-fructose-6-phosphate in the cytosol_0. D-Glucose-6-phosphate ketol-isomerase (EC 5.3.1.9), encoded by (kb|g.2652.peg.945) or (kb|g.2652.peg.736).
- ATP + D-Fructose ⇌ ADP + D-fructose-6-phosphate in the cytosol_0. ATP:D-fructose 6-phosphotransferase (EC 2.7.1.1, 2.7.1.4), encoded by kb|g.2652.peg.223.
- NAD + TTP ⇌ NADP + dTDP in the cytosol_0. NAD kinase (dTTP) (EC 2.7.1.23), encoded by kb|g.2652.peg.1342.
- H2O + 2-Acyl-sn-glycero-3-phosphoethanolamine tetradec-7-enoyl → H+ + Glycerophosphoethanolamine + tetradecenoate in the cytosol_0. Lysophospholipase L2 (2-acylglycerophosphoethanolamine, n-C14:1) (EC 3.1.1.5), encoded by (kb|g.2652.peg.1265) or (kb|g.2652.peg.570).
- → Protein biosynthesis in the cytosol_0. Protein biosynthesis, encoded by (kb|g.2652.peg.356) and (kb|g.2652.peg.402) and (kb|g.2652.peg.361) and (kb|g.2652.peg.196) and (kb|g.2652.peg.828) and (kb|g.2652.peg.301) and (kb|g.2652.peg.1582) and (kb|g.2652.peg.826) and ((kb|g.2652.peg.618) or (kb|g.2652.peg.1640)) and (kb|g.2652.peg.859) and (kb|g.2652.peg.1866) and (kb|g.2652.peg.214) and (kb|g.2652.peg.1233) and (kb|g.2652.peg.1339) and (kb|g.2652.peg.727) and (kb|g.2652.peg.1784) and (kb|g.2652.peg.908) and (kb|g.2652.peg.79) and (kb|g.2652.peg.1824) and (kb|g.2652.peg.911) and (kb|g.2652.peg.1120) and (kb|g.2652.peg.606) and (kb|g.2652.peg.403) and unknown gene and (kb|g.2652.peg.1649) and (kb|g.2652.peg.637) and (kb|g.2652.peg.114) and (kb|g.2652.peg.1625) and (kb|g.2652.peg.1758) and (kb|g.2652.peg.948) and (kb|g.2652.peg.541) and (kb|g.2652.peg.61) and (kb|g.2652.peg.673) and (kb|g.2652.peg.396) and (kb|g.2652.peg.1125) and (kb|g.2652.peg.297) and unknown gene and (kb|g.2652.peg.157) and (kb|g.2652.peg.1193) and (kb|g.2652.peg.761) and (kb|g.2652.peg.33) and (kb|g.2652.peg.695) and unknown gene and (kb|g.2652.peg.496) and (kb|g.2652.peg.213) and (kb|g.2652.peg.379) and (kb|g.2652.peg.1669) and (kb|g.2652.peg.327) and (kb|g.2652.peg.1011) and (kb|g.2652.peg.395) and (kb|g.2652.peg.955) and (kb|g.2652.peg.270) and unknown gene and (kb|g.2652.peg.392) and (kb|g.2652.peg.1862) and (kb|g.2652.peg.1585) and (kb|g.2652.peg.517) and unknown gene and (kb|g.2652.peg.638) and (kb|g.2652.peg.304) and (kb|g.2652.peg.716) and (kb|g.2652.peg.988) and (kb|g.2652.peg.454) and (kb|g.2652.peg.191) and (kb|g.2652.peg.1203) and unknown gene and (kb|g.2652.peg.41) and (kb|g.2652.peg.725) and (kb|g.2652.peg.26) and (kb|g.2652.peg.1360) and (kb|g.2652.peg.117) and (kb|g.2652.peg.1093) and (kb|g.2652.peg.324) and (kb|g.2652.peg.711) and (kb|g.2652.peg.1410) and (kb|g.2652.peg.425) and (kb|g.2652.peg.1472).
- → DNA replication in the cytosol_0. DNA replication, encoded by ((kb|g.2652.peg.547) or (kb|g.2652.peg.1065)) and ((kb|g.2652.peg.1271) or (kb|g.2652.peg.998)) and (kb|g.2652.peg.1660) and unknown gene and (kb|g.2652.peg.954) and (kb|g.2652.peg.1321) and ((kb|g.2652.peg.615) or (kb|g.2652.peg.430)) and (kb|g.2652.peg.1870) and ((kb|g.2652.peg.20) or (kb|g.2652.peg.1009)) and (kb|g.2652.peg.768) and unknown gene and (kb|g.2652.peg.325) and (kb|g.2652.peg.662) and unknown gene and (kb|g.2652.peg.126) and (kb|g.2652.peg.60) and (kb|g.2652.peg.215) and (kb|g.2652.peg.894) and (kb|g.2652.peg.381) and (kb|g.2652.peg.1559) and (kb|g.2652.peg.940) and (kb|g.2652.peg.1074) and unknown gene.
- H2O + 2-Acyl-sn-glycero-3-phosphoglycerol tetradec-7-enoyl → H+ + Glycerophosphoglycerol + tetradecenoate in the cytosol_0. Lysophospholipase L2 (2-acylglycerophosphoglycerol, n-C14:1) (EC 3.1.1.5), encoded by (kb|g.2652.peg.1265) or (kb|g.2652.peg.570).
- H+ + Malonyl-acyl-carrierprotein- + 6-methyl-heptanoyl-ACP → CO2 + ACP + 8-methyl-3-oxo-nonanoyl-ACP in the cytosol_0. 6-methyl-heptanoyl-ACP:malonyl-[acyl-carrier-protein] C-acyltransferase (decarboxylating) (EC 2.3.1.0), encoded by unknown gene and (kb|g.2652.peg.1225).
- NADPH + H+ + 8-methyl-3-oxo-nonanoyl-ACP ⇌ NADP + 8-methyl-3-hydroxy-nonanoyl-ACP in the cytosol_0. 8-methyl-3-oxo-nonanoyl-ACP:NADP+ oxidoreductase (EC 1.1.1.0), encoded by (kb|g.2652.peg.1597) or (kb|g.2652.peg.973) or (kb|g.2652.peg.1098).
- 8-methyl-3-hydroxy-nonanoyl-ACP ⇌ H2O + 8-methyl-trans-non-2-enoyl-ACP in the cytosol_0. 8-methyl-3-hydroxy-nonanoyl-ACP hydro-lyase (EC 4.2.1.0), encoded by kb|g.2652.peg.1099.
- H2O + H+ + L-2-Lysophosphatidylethanolamine → Glycerophosphoethanolamine + ocdca in the cytosol_0. Lysophospholipase L1 (2-acylglycerophosphoethanolamine, n-C18:0) (periplasm) (EC 3.1.1.5), encoded by (kb|g.2652.peg.1265) or (kb|g.2652.peg.570).
- CTP + 1,2-ditetradec-7-enoyl-sn-glycerol 3-phosphate ⇌ PPi + CDP-1,2-ditetradec-7-enoylglycerol in the cytosol_0. CDP-diacylglycerol synthetase (n-C14:1) (EC 2.7.7.41), encoded by kb|g.2652.peg.236.
- H+ + Malonyl-acyl-carrierprotein- + 8-methyl-nonanoyl-ACP → CO2 + ACP + 10-methyl-3-oxo-undecanoyl-ACP in the cytosol_0. 8-methyl-nonanoyl-ACP:malonyl-[acyl-carrier-protein] C-acyltransferase (decarboxylating) (EC 2.3.1.0), encoded by unknown gene and (kb|g.2652.peg.1225).
- NADPH + H+ + 10-methyl-3-oxo-undecanoyl-ACP ⇌ NADP + 10-methyl-3-hydroxy-undecanoyl-ACP in the cytosol_0. 10-methyl-3-oxo-undecanoyl-ACP:NADP+ oxidoreductase (EC 1.1.1.0), encoded by (kb|g.2652.peg.1597) or (kb|g.2652.peg.973) or (kb|g.2652.peg.1098).
- 10-methyl-3-hydroxy-undecanoyl-ACP ⇌ H2O + 10-methyl-trans-undec-2-enoyl-ACP in the cytosol_0. 10-methyl-3-hydroxy-undecanoyl-ACP hydro-lyase (EC 4.2.1.0), encoded by kb|g.2652.peg.1099.
- ALCTT ⇌ 2-Oxo-3-hydroxyisovalerate in the cytosol_0. 2-Acetolactate methylmutase (EC 5.4.99.3), encoded by kb|g.2652.peg.1017.
- CTP + 1,2-dihexadecanoyl-sn-glycerol 3-phosphate ⇌ PPi + CDP-1,2-dihexadecanoylglycerol in the cytosol_0. CDP-diacylglycerol synthetase (n-C16:0) (EC 2.7.7.41), encoded by kb|g.2652.peg.236.
- Isopentenyldiphosphate + pendp → PPi + all-trans-Hexaprenyl diphosphate in the cytosol_0. PPTT (EC 2.5.1.-, 2.5.1.33), encoded by kb|g.2652.peg.1466.
- Isopentenyldiphosphate + all-trans-Hexaprenyl diphosphate → PPi + all-trans-Heptaprenyl diphosphate in the cytosol_0. trans-hexaprenyltranstransferase (EC 2.5.1.-, 2.5.1.30), encoded by unknown gene and (kb|g.2652.peg.1466).
- Isopentenyldiphosphate + all-trans-Heptaprenyl diphosphate → PPi + Farnesylfarnesylgeraniol in the cytosol_0. rxn12008 (EC 2.5.1.-), encoded by unknown gene.
- CTP + 1,2-dioctadec-11-enoyl-sn-glycerol 3-phosphate ⇌ PPi + CDP-1,2-dioctadec-11-enoylglycerol in the cytosol_0. CDP-diacylglycerol synthetase (n-C18:1) (EC 2.7.7.41), encoded by kb|g.2652.peg.236.
- 24 ATP + 24 D-Alanine + Isotetradecanoyllipoteichoic acid (n=24), linked, unsubstituted → 24 PPi + 24 AMP + Isotetradecanoyllipoteichoic acid (n=24), linked, D-alanine substituted in the cytosol_0. isotetradecanoyl-lipoteichoic acid synthesis (n=24), unlinked, D-alanine substituted, encoded by kb|g.2652.peg.1164.
- CTP + 1,2-diisotetradecanoyl-sn-glycerol 3-phosphate ⇌ PPi + CDP-1,2-diisotetradecanoylglycerol in the cytosol_0. isotetradecanoyl-phosphatidate cytidylyltransferase (EC 2.7.7.41), encoded by kb|g.2652.peg.236.
- → RNA transcription in the cytosol_0. RNA transcription, encoded by (kb|g.2652.peg.355) and (kb|g.2652.peg.1305) and (kb|g.2652.peg.645) and unknown gene and (kb|g.2652.peg.924) and unknown gene and (kb|g.2652.peg.1789) and (kb|g.2652.peg.1118) and (kb|g.2652.peg.562) and (kb|g.2652.peg.1367) and (kb|g.2652.peg.907) and (kb|g.2652.peg.628) and (kb|g.2652.peg.986).
- H2O + Brachiose → 2 D-Glucose in the cytosol_0. Isomaltose 6-alpha-D-glucanohydrolase (EC 3.2.1.10), encoded by kb|g.2652.peg.14.
- 24 ATP + 24 D-Alanine + Isopentadecanoyllipoteichoic acid (n=24), linked, unsubstituted → 24 PPi + 24 AMP + Isopentadecanoyllipoteichoic acid (n=24), linked, D-alanine substituted in the cytosol_0. isopentadecanoyl-lipoteichoic acid synthesis (n=24), unlinked, D-alanine substituted, encoded by kb|g.2652.peg.1164.
- L-Lactate + Ubiquinone-8 → Pyruvate + Ubiquinol-8 in the cytosol_0. L-Lactate dehydrogenase (ubiquinone) (EC 1.1.2.3), encoded by kb|g.2652.peg.473.
- CTP + 1,2-ditetradecanoyl-sn-glycerol 3-phosphate ⇌ PPi + CDP-1,2-ditetradecanoylglycerol in the cytosol_0. CDP-diacylglycerol synthetase (n-C14:0) (EC 2.7.7.41), encoded by kb|g.2652.peg.236.
- 24 ATP + 24 D-Alanine + Palmitoyllipoteichoic acid (n=24), linked, unsubstituted → 24 PPi + 24 AMP + Palmitoyllipoteichoic acid (n=24), linked, D-alanine substituted in the cytosol_0. palmitoyl-lipoteichoic acid synthesis (n=24), unlinked, D-alanine substituted, encoded by kb|g.2652.peg.1164.
- H+ + Malonyl-acyl-carrierprotein- + 4-methyl-pentanoyl-ACP → CO2 + ACP + 6-methyl-3-oxo-heptanoyl-ACP in the cytosol_0. 4-methyl-pentanoyl-ACP:malonyl-[acyl-carrier-protein] C-acyltransferase (decarboxylating) (EC 2.3.1.0), encoded by unknown gene and (kb|g.2652.peg.1225).
- NADPH + H+ + 6-methyl-3-oxo-heptanoyl-ACP ⇌ NADP + 6-methyl-3-hydroxy-heptanoyl-ACP in the cytosol_0. 6-methyl-3-oxo-heptanoyl-ACP:NADP+ oxidoreductase (EC 1.1.1.0), encoded by (kb|g.2652.peg.1597) or (kb|g.2652.peg.973) or (kb|g.2652.peg.1098).
- 6-methyl-3-hydroxy-heptanoyl-ACP ⇌ H2O + 6-methyl-trans-hept-2-enoyl-ACP in the cytosol_0. 6-methyl-3-hydroxy-heptanoyl-ACP hydro-lyase (EC 4.2.1.0), encoded by kb|g.2652.peg.1099.
- NADH + H+ + 2-C-methyl-D-erythritol2-4-cyclodiphosphate → H2O + NAD + 1-Hydroxy-2-methyl-2-butenyl 4-diphosphate in the cytosol_0. MECDPDH, encoded by kb|g.2652.peg.743.
- dATP + GMP ⇌ GDP + dADP in the cytosol_0. guanylate kinase (GMP:dATP), encoded by (kb|g.2652.peg.626) or (kb|g.2652.peg.1453).
- CTP + 1,2-diisopentadecanoyl-sn-glycerol 3-phosphate ⇌ PPi + CDP-1,2-diisopentadecanoylglycerol in the cytosol_0. isopentadecanoyl-phosphatidate cytidylyltransferase (EC 2.7.7.41), encoded by kb|g.2652.peg.236.
- H+ + Malonyl-acyl-carrierprotein- + 12-methyl-tridecanoyl-ACP → CO2 + ACP + 14-methyl-3-oxo-pentadecanoyl-ACP in the cytosol_0. 12-methyl-tridecanoyl-ACP:malonyl-[acyl-carrier-protein] C-acyltransferase (decarboxylating) (EC 2.3.1.0), encoded by unknown gene and (kb|g.2652.peg.1225).
- NADPH + H+ + 14-methyl-3-oxo-pentadecanoyl-ACP ⇌ NADP + 14-methyl-3-hydroxy-pentadecanoyl-ACP in the cytosol_0. 14-methyl-3-oxo-pentadecanoyl-ACP:NADP+ oxidoreductase (EC 1.1.1.0), encoded by (kb|g.2652.peg.1597) or (kb|g.2652.peg.973) or (kb|g.2652.peg.1098).
- 14-methyl-3-hydroxy-pentadecanoyl-ACP ⇌ H2O + 14-methyl-trans-pentadec-2-enoyl-ACP in the cytosol_0. 14-methyl-3-hydroxy-pentadecanoyl-ACP hydro-lyase (EC 4.2.1.0), encoded by kb|g.2652.peg.1099.
- AMP + H+ + Triphosphate ⇌ ADP + PPi in the cytosol_0. adenylate kinase (Inorganic triphosphate), encoded by kb|g.2652.peg.247.
- H2O + 2-tetradec-7-enoyl-sn-glycerol 3-phosphate → H+ + Glycerol-3-phosphate + tetradecenoate in the cytosol_0. Lysophospholipase L2 (2-acylglycerophosphotidate, n-C14:1) (EC 3.1.1.5), encoded by (kb|g.2652.peg.1265) or (kb|g.2652.peg.570).
- H+ + Malonyl-acyl-carrierprotein- + 10-methyl-undecanoyl-ACP → CO2 + ACP + 12-methyl-3-oxo-tridecanoyl-ACP in the cytosol_0. 10-methyl-undecanoyl-ACP:malonyl-[acyl-carrier-protein] C-acyltransferase (decarboxylating) (EC 2.3.1.0), encoded by unknown gene and (kb|g.2652.peg.1225).
- NADPH + H+ + 12-methyl-3-oxo-tridecanoyl-ACP ⇌ NADP + 12-methyl-3-hydroxy-tridecanoyl-ACP in the cytosol_0. 12-methyl-3-oxo-tridecanoyl-ACP:NADP+ oxidoreductase (EC 1.1.1.0), encoded by (kb|g.2652.peg.1597) or (kb|g.2652.peg.973) or (kb|g.2652.peg.1098).
- 12-methyl-3-hydroxy-tridecanoyl-ACP ⇌ H2O + 12-methyl-trans-tridec-2-enoyl-ACP in the cytosol_0. 12-methyl-3-hydroxy-tridecanoyl-ACP hydro-lyase (EC 4.2.1.0), encoded by kb|g.2652.peg.1099.
- NAD + 3-Hydroxyisobutyrate ⇌ NADH + H+ + 3-Oxo-2-methylpropanoate in the cytosol_0. 3-Hydroxy-2-methylpropanoate:NAD+ oxidoreductase (EC 1.1.1.31), encoded by (kb|g.2652.peg.406) or (kb|g.2652.peg.171).
- H2O + gly-pro-L → Glycine + H+ + L-Proline in the cytosol_0. aminopeptidase, encoded by (kb|g.2652.peg.1081) or (kb|g.2652.peg.589).
- CTP + 1,2-didodecanoyl-sn-glycerol 3-phosphate ⇌ PPi + CDP-1,2-didodecanoylglycerol in the cytosol_0. CDP-diacylglycerol synthetase (n-C12:0) (EC 2.7.7.41), encoded by kb|g.2652.peg.236.
- 24 ATP + 24 D-Alanine + Myristoyllipoteichoic acid (n=24), linked, unsubstituted → 24 PPi + 24 AMP + 2 H+ + Myristoyllipoteichoic acid (n=24), linked, D-alanine substituted in the cytosol_0. myristoyl-lipoteichoic acid synthesis (n=24), unlinked, D-alanine substituted, encoded by kb|g.2652.peg.1164.
- CTP + 1,2-dianteisopentadecanoyl-sn-glycerol 3-phosphate ⇌ PPi + CDP-1,2-dianteisopentadecanoylglycerol in the cytosol_0. anteisopentadecanoyl-phosphatidate cytidylyltransferase (EC 2.7.7.41), encoded by kb|g.2652.peg.236.
- CTP + 1,2-dihexadec-9-enoyl-sn-glycerol 3-phosphate ⇌ PPi + CDP-1,2-dihexadec-9-enoylglycerol in the cytosol_0. CDP-diacylglycerol synthetase (n-C16:1) (EC 2.7.7.41), encoded by kb|g.2652.peg.236.
- 24 ATP + H+ + 24 D-Alanine + Anteisopentadecanoyllipoteichoic acid (n=24), linked, unsubstituted → 24 PPi + 24 AMP + Anteisopentadecanoyllipoteichoic acid (n=24), linked, D-alanine substituted in the cytosol_0. anteisopentadecanoyl-lipoteichoic acid synthesis (n=24), unlinked, D-alanine substituted, encoded by kb|g.2652.peg.1164.
- 5 H2O + Dextrin → 6 D-Glucose in the cytosol_0. Maltodextrin glucosidase (dextrin), encoded by kb|g.2652.peg.14.
- S-Dihydroorotate + Menaquinone 8 → Orotate + Menaquinol 8 in the cytosol_0. dihydroorotic acid (menaquinone-8) (EC 1.3.3.1), encoded by (kb|g.2652.peg.884) and (kb|g.2652.peg.109).
- O2 + 2 2-Methylbutyryl-CoA → 2 H2O + 2 Tiglyl-CoA in the cytosol_0. (S)-2-methylbutanoyl-CoA:oxygen 2,3-oxidoreductase (EC 1.3.99.2), encoded by kb|g.2652.peg.989.
- H2O + 5-Hydroxyisourate → CO2 + (R)-Allantoin in the cytosol_0. rxn04132, encoded by unknown gene.
- H2O + 5-Hydroxyisourate → CO2 + Allantoin in the cytosol_0. rxn04133, encoded by unknown gene.
- O2 + 2 2-Octaprenylphenol → 2 2-Octaprenyl-6-hydroxyphenol in the cytosol_0. 2-octaprenylphenol hydroxylase, encoded by unknown gene.
- Fumarate + 2-Demethylmenaquinol 8 → Succinate + 2-Demethylmenaquinone 8 in the cytosol_0. fumarate reductase (EC 1.3.99.1), encoded by unknown gene.
- O2 + 2-Octaprenyl-6-methoxyphenol → H2O + 2-Octaprenyl-6-methoxy-1,4-benzoquinone in the cytosol_0. 2-octaprenyl-6-methoxyphenol hydroxylase, encoded by unknown gene.
- H2O + 30 UDP-glucose + 30 UDP-N-acetyl-D-galactosamine → 30 UDP + 30 UMP + tcam in the cytosol_0. TECA4S, encoded by unknown gene.
- 45 CDPglycerol + N-Acetyl-beta-D-mannosaminyl-1,4-N-acetyl-D- glucosaminyldiphosphoundecaprenol → 45 CMP + Prenol-45n teichoic acid in the cytosol_0. CDP-glycerol:poly(glycerophosphate) glycerophosphotransferase (EC 2.7.8.12), encoded by unknown gene.
- 45 ATP + 45 D-Alanine + Prenol-45n teichoic acid → 45 PPi + 45 AMP + Prenol-45n teichoic acid-alanine substituted in the cytosol_0. D-alanine-poly(phosphoribitol) ligase (EC 6.1.1.13), encoded by (kb|g.2652.peg.1164) and (kb|g.2652.peg.1406) and (kb|g.2652.peg.1562) and (kb|g.2652.peg.1458).
- 45 UDP-glucose + Prenol-45n teichoic acid → 45 UDP + Prenol-45n teichoic acid-glucose substituted in the cytosol_0. Poly(glycerol-phosphate) alpha-glucosyltransferase (EC 2.4.1.52), encoded by unknown gene.
- NAD + H+ + 2 Cob(I)yrinate diamide → NADH + 2 Cob(II)yrinate diamide in the cytosol_0. cob(II)yrinic acid a,c-diamide reductase, encoded by unknown gene.
- H2S2O3 + O-Acetyl-L-serine + trdrd → Acetate + Sulfite + L-Cysteine + trdox in the cytosol_0. cysteine synthase (Thiosulfate) (EC 2.5.1.47, 2.5.1.49), encoded by kb|g.2652.peg.1762.
- H2O + trdox + Peptide-L-methionine ⇌ trdrd + Peptide-L-methionine (R)-S-oxide in the cytosol_0. peptide-methionine:thioredoxin-disulfide S-oxidoreductase (EC 1.8.4.12), encoded by kb|g.2652.peg.800.
- H2O2 + trdrd → 2 H2O + trdox in the cytosol_0. hydrogen peroxide reductase (thioredoxin) (EC 1.11.1.-), encoded by kb|g.2652.peg.769.
- S-Adenosyl-L-methionine + Cobalt-precorrin 2 ⇌ S-Adenosyl-homocysteine + H+ + Cobalt-precorrin 3 in the cytosol_0. S-adenosyl-L-methionine:cobalt-factor-II C20-methyltransferase (EC 2.1.1.151), encoded by kb|g.2652.peg.1592.
- S-Adenosyl-homocysteine + H+ + Menaquinone 7 → S-Adenosyl-L-methionine + 2dmmq7 in the cytosol_0. S-adenosylmethione:2-demthylmenaquinone methyltransferase (menaquinone 7), encoded by unknown gene.
- NADH + CO2 + PPi + 2dmmq7 → NAD + 1-4-Dihydroxy-2-naphthoate + all-trans-Heptaprenyl diphosphate in the cytosol_0. DHNAOT7, encoded by unknown gene.
- ADPglucose + glycogen(n-1) ⇌ ADP + Glycogen in the cytosol_0. glycogen synthase (ADPGlc) (EC 2.4.1.21), encoded by kb|g.2652.peg.1744.
- Phosphate + H+ + Glycogen ⇌ Glucose-1-phosphate + glycogen(n-1) in the cytosol_0. cpd00155 phosphorylase, encoded by kb|g.2652.peg.1195.